One subsystem of Path2Models BMID000000142322, a genome-scale metabolic model of Propionibacterium avidum 44067: 11 reactions and 10 genes.
The model assigns no subsystems; reactions are grouped by the KEGG pathway of their KEGG reaction, so a group may be only a fragment of its pathway. Arrows are two-way because the pipeline did not curate directions.

1. D-Ribulose-5-phosphate 3-epimerase, EC 5.1.3.1
   D-xylulose 5-phosphate(2-) ⇌ D-ribulose 5-phosphate(2-)  (intracellular)
   Genes: rpe [PALO_04970]

2. ATP:D-ribulose 5-phosphotransferase, EC 2.7.1.16, 2.7.1.47
   H(+) + D-ribulose 5-phosphate(2-) + ADP ⇌ ATP + D-Ribulose  (intracellular)
   Genes: PALO_RS10710 [PALO_10700]

3. L-Arabinose aldose-ketose-isomerase, EC 5.3.1.4
   L-arabinopyranose ⇌ L-Ribulose  (intracellular)
   Genes: araA [PALO_00355]

4. ATP:L-ribulose 5-phosphotransferase, EC 2.7.1.16
   H(+) + ADP + L-ribulose 5-phosphate(2-) ⇌ L-Ribulose + ATP  (intracellular)
   Genes: PALO_RS10710 [PALO_10700]

5. L-ribulose-5-phosphate 4-epimerase, EC 5.1.3.4
   D-xylulose 5-phosphate(2-) ⇌ L-ribulose 5-phosphate(2-)  (intracellular)
   Genes: PALO_RS00340 [PALO_00350] or PALO_RS06685 [PALO_06650]

6. L-ribulose-5-phosphate 3-epimerase, EC 5.-.-.-, 5.1.3.1, 5.1.3.22
   L-xylulose 5-phosphate(2-) ⇌ L-ribulose 5-phosphate(2-)  (intracellular)
   Genes: PALO_RS06690 [PALO_06655]

7. UTP:alpha-D-glucose-1-phosphate uridylyltransferase, EC 2.7.7.9
   H(+) + diphosphate(3-) + UDP-D-glucose(2-) ⇌ H(+) + UTP (3-) + alpha-D-glucose 1-phosphate(2-)  (intracellular)
   Genes: PALO_RS08345 [PALO_08300]

8. UDP-glucose:NAD+ 6-oxidoreductase, EC 1.1.1.22
   H2O + UDP-D-glucose(2-) + 2 NAD(+) ⇌ 3 H(+) + 2 NADH(2-) + UDP-alpha-D-glucuronate(3-)  (intracellular)
   Genes: PALO_RS07795 [PALO_07775]

9. D-glucuronate aldose-ketose-isomerase, EC 5.3.1.12
   D-glucopyranuronate ⇌ D-fructuronate  (intracellular)
   Genes: uxaC [PALO_10645]

10. D-Galacturonate aldose-ketose-isomerase, EC 5.3.1.12
   D-Tagaturonate ⇌ alpha-D-galacturonate  (intracellular)
   Genes: uxaC [PALO_10645]

11. 3-dehydro-L-gulonate-6-phosphate carboxy-lyase, EC 4.1.1.85
   H(+) + 3-dehydro-L-gulonate 6-phosphate ⇌ L-xylulose 5-phosphate(2-) + CO(2)  (intracellular)
   Genes: PALO_RS06695 [PALO_06660]

Subsystem: Pentose and glucuronate interconversions